One subsystem of ecModel_batch (SysBioChalmers/EnzymeConstrained_humanModels), a genome-scale metabolic model of Homo sapiens: 481 reactions and 461 genes (part 1 of 2).

reaction | equation | compartment | EC | gene rule | PMID
HMR 9561 | H2O + retinyl palmitate → palmitate + retinol | extracellular | - | CLPS | -
(arm) | cocaine + H2O → pmet_HMR_8643 | cytosol | - | CES5A or CES3 or CES2 or CES1 | -
(No1) | pmet_HMR_8643 [cytosol] + 4.2669e-07 prot_Q6NT32 [extracellular] → benzoate [cytosol] + ecgonine-methyl ester [cytosol] + H+ [cytosol] | several | - | CES5A | -
(No2) | pmet_HMR_8643 [cytosol] + 4.2669e-07 prot_Q6UWW8 [extracellular] → benzoate [cytosol] + ecgonine-methyl ester [cytosol] + H+ [cytosol] | several | - | CES3 | -
(No3) | pmet_HMR_8643 [cytosol] + 1.1958e-07 prot_O00748 [extracellular] → benzoate [cytosol] + ecgonine-methyl ester [cytosol] + H+ [cytosol] | several | - | CES2 | -
(No4) | pmet_HMR_8643 [cytosol] + 4.2669e-07 prot_P23141 [extracellular] → benzoate [cytosol] + ecgonine-methyl ester [cytosol] + H+ [cytosol] | several | - | CES1 | -
(No1) | cocaine [endoplasmic reticulum] + H2O [endoplasmic reticulum] + 1.1958e-07 prot_O00748 [extracellular] → benzoate [endoplasmic reticulum] + ecgonine-methyl ester [endoplasmic reticulum] + H+ [endoplasmic reticulum] | several | - | CES2 | -
(No1) | H2O + isomaltose + 2.8637e-06 prot_P14410 → 2 glucose | extracellular | - | SI | -
(arm) | hippurate + SAM → pmet_HMR_9474 | cytosol | - | COMT or LRRC51 | -
(No1) | 0.00028058 prot_P21964 [extracellular] + pmet_HMR_9474 [cytosol] → O-methylhippurate [cytosol] + SAH [cytosol] | several | - | COMT | -
(No2) | 0.00028058 prot_Q8WZ04 [extracellular] + pmet_HMR_9474 [cytosol] → O-methylhippurate [cytosol] + SAH [cytosol] | several | - | LRRC51 | -
(arm) | gamma-glutamyl-beta-cyanoalanine + H2O → pmet_HMR_9571 | extracellular | - | GGT5 or GGT1 or GGTLC2 or GGT7 or ENSG00000133475 or GGT6 | -
(No1) | 2.4155e-07 prot_P36269 + pmet_HMR_9571 → glutamate + H+ + L-3-cyanoalanine | extracellular | - | GGT5 | -
(arm) | glutamate + 2 H+ + L-3-cyanoalanine → pmet_HMR_9572 | extracellular | - | GGT5 or GGT1 or GGTLC2 or GGT7 or ENSG00000133475 or GGT6 | -
(No1) | 2.4155e-07 prot_P36269 + pmet_HMR_9572 → CO2 + gamma-glutamyl-3-aminopropiononitrile + H2O | extracellular | - | GGT5 | -
(No2) | 2.4155e-07 prot_P19440 + pmet_HMR_9572 → CO2 + gamma-glutamyl-3-aminopropiononitrile + H2O | extracellular | - | GGT1 | -
(No3) | 2.4155e-07 prot_Q14390 + pmet_HMR_9572 → CO2 + gamma-glutamyl-3-aminopropiononitrile + H2O | extracellular | - | GGTLC2 | -
(No4) | 2.4155e-07 prot_Q9UJ14 + pmet_HMR_9572 → CO2 + gamma-glutamyl-3-aminopropiononitrile + H2O | extracellular | - | GGT7 | -
(No5) | 2.4155e-07 prot_P36268 + pmet_HMR_9572 → CO2 + gamma-glutamyl-3-aminopropiononitrile + H2O | extracellular | - | ENSG00000133475 | -
(No6) | 2.4155e-07 prot_Q6P531 + pmet_HMR_9572 → CO2 + gamma-glutamyl-3-aminopropiononitrile + H2O | extracellular | - | GGT6 | -
(No2) | 2.4155e-07 prot_P19440 + pmet_HMR_9571 → glutamate + H+ + L-3-cyanoalanine | extracellular | - | GGT1 | -
(No3) | 2.4155e-07 prot_Q14390 + pmet_HMR_9571 → glutamate + H+ + L-3-cyanoalanine | extracellular | - | GGTLC2 | -
(No4) | 2.4155e-07 prot_Q9UJ14 + pmet_HMR_9571 → glutamate + H+ + L-3-cyanoalanine | extracellular | - | GGT7 | -
(No5) | 2.4155e-07 prot_P36268 + pmet_HMR_9571 → glutamate + H+ + L-3-cyanoalanine | extracellular | - | ENSG00000133475 | -
(No6) | 2.4155e-07 prot_Q6P531 + pmet_HMR_9571 → glutamate + H+ + L-3-cyanoalanine | extracellular | - | GGT6 | -
HMR_9489 | [phosphorylase A] + 4 H2O → 2 [phosphorylase B] + 4 Pi | cytosol | 3.1.3.17 | - | -
(arm) | 2 [phosphorylase B] + 4 ATP → pmet_HMR_9488 | cytosol | - | PHKA2 or PHKA1 or PHKB or CALM2 or PHKG2 or CALM3 or PHKG1 or CALM1 | -
(No1) | pmet_HMR_9488 [cytosol] + 1.1455e-05 prot_P46019 [extracellular] → [phosphorylase A] [cytosol] + 4 ADP [cytosol] | several | - | PHKA2 | -
(No2) | pmet_HMR_9488 [cytosol] + 1.1455e-05 prot_P46020 [extracellular] → [phosphorylase A] [cytosol] + 4 ADP [cytosol] | several | - | PHKA1 | -
(No3) | pmet_HMR_9488 [cytosol] + 1.1455e-05 prot_Q93100 [extracellular] → [phosphorylase A] [cytosol] + 4 ADP [cytosol] | several | - | PHKB | -
(No4) | pmet_HMR_9488 [cytosol] + 1.1455e-05 prot_P0DP24 [extracellular] → [phosphorylase A] [cytosol] + 4 ADP [cytosol] | several | - | CALM2 | -
(No5) | pmet_HMR_9488 [cytosol] + 1.1455e-05 prot_P15735 [extracellular] → [phosphorylase A] [cytosol] + 4 ADP [cytosol] | several | - | PHKG2 | -
(No6) | pmet_HMR_9488 [cytosol] + 1.1455e-05 prot_P0DP25 [extracellular] → [phosphorylase A] [cytosol] + 4 ADP [cytosol] | several | - | CALM3 | -
(No7) | pmet_HMR_9488 [cytosol] + 1.1455e-05 prot_Q16816 [extracellular] → [phosphorylase A] [cytosol] + 4 ADP [cytosol] | several | - | PHKG1 | -
(No8) | pmet_HMR_9488 [cytosol] + 1.1455e-05 prot_P0DP23 [extracellular] → [phosphorylase A] [cytosol] + 4 ADP [cytosol] | several | - | CALM1 | -
HMR_9494 | [myosin light chain]-phosphate + H2O → m00190c + Pi | cytosol | 3.1.3.53 | - | -
(arm) | m00190c + ATP → pmet_HMR_9493 | cytosol | - | MYLK or MYLK2 or OBSL1 or MYLK3 or MYLK4 | -
(No1) | pmet_HMR_9493 [cytosol] + 5.3729e-05 prot_Q15746 [extracellular] → [myosin light chain]-phosphate [cytosol] + ADP [cytosol] | several | - | MYLK | -
(No2) | pmet_HMR_9493 [cytosol] + 5.3729e-05 prot_Q9H1R3 [extracellular] → [myosin light chain]-phosphate [cytosol] + ADP [cytosol] | several | - | MYLK2 | -
(No3) | pmet_HMR_9493 [cytosol] + 1.7361 prot_O75147 [extracellular] → [myosin light chain]-phosphate [cytosol] + ADP [cytosol] | several | - | OBSL1 | -
(No4) | pmet_HMR_9493 [cytosol] + 5.3729e-05 prot_Q32MK0 [extracellular] → [myosin light chain]-phosphate [cytosol] + ADP [cytosol] | several | - | MYLK3 | -
(No5) | pmet_HMR_9493 [cytosol] + 1.7361 prot_Q86YV6 [extracellular] → [myosin light chain]-phosphate [cytosol] + ADP [cytosol] | several | - | MYLK4 | -
(arm) | [pyruvate dehydrogenase (acetyl transferring)]-phosphate + H2O → pmet_HMR_9516 | cytosol | - | PDP1 or PDP2 | -
(No1) | pmet_HMR_9516 [cytosol] + 4.8309e-05 prot_Q9P0J1 [extracellular] → [pyruvate dehydrogenase (acetyl transferring)] [cytosol] + Pi [cytosol] | several | - | PDP1 | -
(arm) | [pyruvate dehydrogenase (acetyl transferring)] + ATP → pmet_HMR_9517 | cytosol | - | PDK4 or PDK2 or PDK3 or PDK1 | -
(No1) | 8.8183e-05 prot_Q16654 [extracellular] + pmet_HMR_9517 [cytosol] → [pyruvate dehydrogenase (acetyl transferring)]-phosphate [cytosol] + ADP [cytosol] + H+ [cytosol] | several | - | PDK4 | -
(No2) | pmet_HMR_9517 [cytosol] + 8.8183e-05 prot_Q15119 [extracellular] → [pyruvate dehydrogenase (acetyl transferring)]-phosphate [cytosol] + ADP [cytosol] + H+ [cytosol] | several | - | PDK2 | -
(No3) | pmet_HMR_9517 [cytosol] + 8.8183e-05 prot_Q15120 [extracellular] → [pyruvate dehydrogenase (acetyl transferring)]-phosphate [cytosol] + ADP [cytosol] + H+ [cytosol] | several | - | PDK3 | -
(No4) | pmet_HMR_9517 [cytosol] + 8.8183e-05 prot_Q15118 [extracellular] → [pyruvate dehydrogenase (acetyl transferring)]-phosphate [cytosol] + ADP [cytosol] + H+ [cytosol] | several | - | PDK1 | -
(No2) | pmet_HMR_9516 [cytosol] + 4.8309e-05 prot_Q9P2J9 [extracellular] → [pyruvate dehydrogenase (acetyl transferring)] [cytosol] + Pi [cytosol] | several | - | PDP2 | -
(No1) | GTP [cytosol] + L-hydroxylysine [cytosol] + 0.00019984 prot_A2RU49 [extracellular] → GDP [cytosol] + 5-Phosphonooxy-L-lysine [cytosol] | several | - | HYKK | -
(reversible) (No1) | GDP [cytosol] + 5-Phosphonooxy-L-lysine [cytosol] + 2.5253e-06 prot_A2RU49 [extracellular] → GTP [cytosol] + L-hydroxylysine [cytosol] | several | - | HYKK | -
(arm) | [protein] + ATP → pmet_HMR_9577 | cytosol | - | CAMKK1 or PRKAR2B or MAP3K14 or MAP3K9 or CDKL3 or MARK4 or CDKL5 or CAMK1G or CDK11A or DYRK4 or MAP4K3 or MAP4K5 or CLK1 or PRKCH or VRK2 or MAP2K3 or DAPK2 or TRIO or MAPK9 or EIF2AK2 or CDK14 or CAMK2B or RIOK2 or CDK17 or WNK1 or HIPK2 or PKN2 or MAP2K4 or SLK or PRKCQ or CDK13 or PRKCZ or ROCK1 or MAST4 or MAPK6 or TESK2 or CSNK2A2 or CAMK2A or MAP4K4 or RPS6KA2 or MYO3B or PRKACA or RPS6KA6 or SPEG or MARK2 or STK10 or MAP3K13 or NUAK1 or MARK3 or MAP2K7 or PAK3 or ARAF or MKNK1 or MOK or STK17B or ULK2 or MAP3K4 or MAST2 or EIF2AK1 or NLK or AURKA or MAPKAPK5 or IRAK3 or MAP3K20 or TRPM7 or MAP3K1 or MYO3A or SRPK1 or CDC7 or MAST3 or MKNK2 or MAPK1 or CDKL1 or VRK1 or RPS6KA5 or SGK2 or STK4 or CSNK2A1 or PAK5 or RIOK3 or PIM2 or CDK16 or STK24 or MAPK3 or SGK3 or RIPK2 or IKBKB or STK3 or MAP4K1 or DMPK or VRK3 or AURKC or DYRK1B or AKT2 or PRKD2 or MAST1 or CDK6 or PRKAG2 or LIMK1 or TGFBR1 or TESK1 or MAPK8 or BMPR1A or MAP3K8 or RPS6KB1 or PRKAR1A or MAP2K6 or MAPK10 or HIPK3 or CAMKK2 or MAK or MAPK14 or STK38 or CILK1 or PRP4K or TTK or CERT1 or CLK4 or CSNK1A1 or PRKAR2A or NEK11 or MAPKAPK3 or ACVR2B or NEK4 or ACVR1 or STK16 or PASK or STK25 or PRKD3 or AAK1 or MARK1 or AKT3 or CDK18 or NEK2 or RPS6KA1 or STK11 or SGK1 or TRPM6 or NEK6 or NEK9 or MASTL or ACVR2A or CIT or PKN1 or CDK2 or ACVR1C or RIOK1 or GTF2F1 or STK35 or WNK4 or PRKCG or MAP2K2 or DYRK2 or PKMYT1 or EIF2AK4 or RIPK3 or PRKCSH or STK33 or PAK4 or MAP3K10 or PNCK or LATS1 or PRKAB2 or RAF1 or PRKAA1 or CDK8 or DSTYK or DCLK1 or CSNK1G2 or CDK7 or IRAK2 or CAMK1 or ROCK2 or ERN2 or STK26 or TAOK3 or SRPK2 or MAP3K7 or AMHR2 or CDK4 or ACVR1B or NEK3 or RPS6KC1 or CDK9 or PRPF4 or PIM1 or RIPK1 or NEK1 or MAP2K5 or ENSG00000137843 or CDK15 or PRKG2 or BMPR1B or BMP2K or CDKL2 or ACVRL1 or MAP3K12 or TSSK4 or ULK3 or PDPK1 or MINK1 or CSNK1D or MAPK4 or HUNK or AKT1 or PLK4 or MAP3K6 or PRKACB or DYRK3 or MAP3K21 or CDC42BPA or CAMK2D or PLK2 or MYLK4 or TLK2 or CASK or TAF1 or PSKH2 or CAMK2G or PAK1 or ATM or CHEK1 or TAOK2 or LATS2 or CSNK1G3 or NEK7 or UHMK1 or CAMK4 or STK32B or PRKCA or LRRK1 or TNIK or CDK19 or TTN or CDK20 or MAPK13 or BUB1B or SMG1 or DYRK1A or BRAF or PINK1 or PSKH1 or KALRN or PKN3 or BRSK1 or TAOK1 or SIK3 or NEK8 or RPS6KA4 or PRKAA2 or TSSK3 or MAPKAPK2 or HIPK1 or STK36 or TGFBR2 or NUAK2 or PRKCI or SNRK or PRKCD or STK17A or CDK5 or FASTK or WNK2 or MELK or STK32C or ILK or WEE1 or MAPK7 or PRKCB or PLK1 or CDK12 or DAPK3 or ULK4 or MAP4K2 or PBK or MLKL or MAP2K1 or CSNK1G1 or STK32A or BUB1 or MAP3K2 or SIK2 or CDK1 or DCLK2 or PRKCE or CDC42BPG or EIF2AK3 or TP53RK or MOS or OXSR1 or MAP3K11 or PLK3 or BRSK2 or ATR or RPS6KB2 or CLK2 or ULK1 or RPS6KA3 or TSSK6 or ERN1 or GAK or AURKB or CLK3 or CSNK1A1L or PAK2 or MAP3K15 or MAPK15 or LMTK1 or LIMK2 or CAMK1D or RIPK4 or TBK1 or CHEK2 or PRKX or IRAK1 or PRKD1 or SRPK3 or CDK10 or MAPK11 or PRKG1 or BCR or MAPK12 or PRKAR1B or SBK1 or LRRK2 or STK31 or PIK3R4 or WNK3 or DAPK1 or NEK5 or MAP3K5 or IRAK4 or PIM3 or TLK1 or STK39 or CDC42BPB or MAP3K3 or BMPR2 or WHR1 or CSNK2B or CDKL4 or STK38L or TSSK1B or CHUK or CSNK1E or WEE2 or CDK11B or CDK3 or PRKDC or IKBKE | -
(No1) | pmet_HMR_9577 [cytosol] + 2.8058e-05 prot_Q8N5S9 [extracellular] → ADP [cytosol] + phosphoprotein [cytosol] | several | - | CAMKK1 | -
(arm) | H2O + phosphoprotein → pmet_HMR_9578 | cytosol | - | PPP5C or PHLPP2 or CTDP1 or PPP2R3A or PPP2R2C or DUSP13B or DUSP12 or PHLPP1 or SSH1 or PPEF1 or PPM1F or CDKN3 or PPM1A or PPP2CB or PPP2R1A or PPP3CB or DUSP3 or PTPMT1 or DUSP16 or EPM2A or DUSP22 or PPP2CA or PPM1G or PPP6C or PPP1R3C or DUSP1 or DUSP4 or PPP3CC or RPAP2 or STYXL1 or DUSP9 or PPP1R1B or ILKAP or DUSP26 or PPP1R1A or PPP2R1B or PPM1B or DUSP5 or PPP3CA or DUSP6 or SSH2 or DUSP10 or DUSP11 or CTDSP1 or CTDSPL or DUSP15 or PPP4C or PPP1R3A or PPEF2 or PPP2R2B or DUSP2 or DUSP23 or SSU72 or DUSP19 or PPM1K or DUSP7 or PPM1M or UBLCP1 or DUSP18 or ENSG00000167393 or PPM1D or PPP1CA or SSH3 or PPM1E or CTDSP2 or PPP1R2 or DUSP8 or PPP1CC or PPP3R2 or DUSP28 or DUSP29 or DUSP21 or STYXL2 or PPP1CB or PPP3R1 or PPP2R2A or PGAM5 or DUSP14 | -
(No1) | pmet_HMR_9578 [cytosol] + 1.634e-06 prot_P53041 [extracellular] → [protein] [cytosol] + Pi [cytosol] | several | - | PPP5C | -
(No2) | pmet_HMR_9578 [cytosol] + 1.634e-06 prot_Q6ZVD8 [extracellular] → [protein] [cytosol] + Pi [cytosol] | several | - | PHLPP2 | -
(No3) | pmet_HMR_9578 [cytosol] + 1.634e-06 prot_Q9Y5B0 [extracellular] → [protein] [cytosol] + Pi [cytosol] | several | - | CTDP1 | -
(No4) | pmet_HMR_9578 [cytosol] + 2.8607e-07 prot_Q06190 [extracellular] → [protein] [cytosol] + Pi [cytosol] | several | - | PPP2R3A | -
(No5) | pmet_HMR_9578 [cytosol] + 2.8607e-07 prot_Q9Y2T4 [extracellular] → [protein] [cytosol] + Pi [cytosol] | several | - | PPP2R2C | -
(No6) | 1.0767e-06 prot_Q6B8I1 [extracellular] + pmet_HMR_9578 [cytosol] → [protein] [cytosol] + Pi [cytosol] | several | - | DUSP13B | -
(No7) | 1.0767e-06 prot_Q9UNI6 [extracellular] + pmet_HMR_9578 [cytosol] → [protein] [cytosol] + Pi [cytosol] | several | - | DUSP12 | -
(No8) | pmet_HMR_9578 [cytosol] + 1.634e-06 prot_O60346 [extracellular] → [protein] [cytosol] + Pi [cytosol] | several | - | PHLPP1 | -
(No9) | 1.0767e-06 prot_Q8WYL5 [extracellular] + pmet_HMR_9578 [cytosol] → [protein] [cytosol] + Pi [cytosol] | several | - | SSH1 | -
(No10) | pmet_HMR_9578 [cytosol] + 1.634e-06 prot_O14829 [extracellular] → [protein] [cytosol] + Pi [cytosol] | several | - | PPEF1 | -
(No11) | pmet_HMR_9578 [cytosol] + 1.634e-06 prot_P49593 [extracellular] → [protein] [cytosol] + Pi [cytosol] | several | - | PPM1F | -
(No12) | 1.0767e-06 prot_Q16667 [extracellular] + pmet_HMR_9578 [cytosol] → [protein] [cytosol] + Pi [cytosol] | several | - | CDKN3 | -
(No13) | pmet_HMR_9578 [cytosol] + 1.634e-06 prot_P35813 [extracellular] → [protein] [cytosol] + Pi [cytosol] | several | - | PPM1A | -
(No14) | pmet_HMR_9578 [cytosol] + 1.634e-06 prot_P62714 [extracellular] → [protein] [cytosol] + Pi [cytosol] | several | - | PPP2CB | -
(No15) | pmet_HMR_9578 [cytosol] + 2.8607e-07 prot_P30153 [extracellular] → [protein] [cytosol] + Pi [cytosol] | several | - | PPP2R1A | -
(No16) | pmet_HMR_9578 [cytosol] + 1.634e-06 prot_P16298 [extracellular] → [protein] [cytosol] + Pi [cytosol] | several | - | PPP3CB | -
(No17) | 1.0767e-06 prot_P51452 [extracellular] + pmet_HMR_9578 [cytosol] → [protein] [cytosol] + Pi [cytosol] | several | - | DUSP3 | -
(No18) | 1.0767e-06 prot_Q8WUK0 [extracellular] + pmet_HMR_9578 [cytosol] → [protein] [cytosol] + Pi [cytosol] | several | - | PTPMT1 | -
(No19) | 1.0767e-06 prot_Q9BY84 [extracellular] + pmet_HMR_9578 [cytosol] → [protein] [cytosol] + Pi [cytosol] | several | - | DUSP16 | -
(No20) | 2.8607e-07 prot_O95278 [extracellular] + pmet_HMR_9578 [cytosol] → [protein] [cytosol] + Pi [cytosol] | several | - | EPM2A | -
(No21) | 1.0767e-06 prot_Q9NRW4 [extracellular] + pmet_HMR_9578 [cytosol] → [protein] [cytosol] + Pi [cytosol] | several | - | DUSP22 | -
(No22) | pmet_HMR_9578 [cytosol] + 1.634e-06 prot_P67775 [extracellular] → [protein] [cytosol] + Pi [cytosol] | several | - | PPP2CA | -
(No23) | pmet_HMR_9578 [cytosol] + 1.634e-06 prot_O15355 [extracellular] → [protein] [cytosol] + Pi [cytosol] | several | - | PPM1G | -
(No24) | pmet_HMR_9578 [cytosol] + 1.634e-06 prot_O00743 [extracellular] → [protein] [cytosol] + Pi [cytosol] | several | - | PPP6C | -
(No25) | 2.8607e-07 prot_Q9UQK1 [extracellular] + pmet_HMR_9578 [cytosol] → [protein] [cytosol] + Pi [cytosol] | several | - | PPP1R3C | -
(No26) | 1.0767e-06 prot_P28562 [extracellular] + pmet_HMR_9578 [cytosol] → [protein] [cytosol] + Pi [cytosol] | several | - | DUSP1 | -
(No27) | 1.0767e-06 prot_Q13115 [extracellular] + pmet_HMR_9578 [cytosol] → [protein] [cytosol] + Pi [cytosol] | several | - | DUSP4 | -
(No28) | pmet_HMR_9578 [cytosol] + 1.634e-06 prot_P48454 [extracellular] → [protein] [cytosol] + Pi [cytosol] | several | - | PPP3CC | -
(No29) | pmet_HMR_9578 [cytosol] + 1.634e-06 prot_Q8IXW5 [extracellular] → [protein] [cytosol] + Pi [cytosol] | several | - | RPAP2 | -
(No30) | 2.8607e-07 prot_Q9Y6J8 [extracellular] + pmet_HMR_9578 [cytosol] → [protein] [cytosol] + Pi [cytosol] | several | - | STYXL1 | -
(No31) | 1.0767e-06 prot_Q99956 [extracellular] + pmet_HMR_9578 [cytosol] → [protein] [cytosol] + Pi [cytosol] | several | - | DUSP9 | -
(No32) | pmet_HMR_9578 [cytosol] + 2.8607e-07 prot_Q9UD71 [extracellular] → [protein] [cytosol] + Pi [cytosol] | several | - | PPP1R1B | -
(No33) | pmet_HMR_9578 [cytosol] + 1.634e-06 prot_Q9H0C8 [extracellular] → [protein] [cytosol] + Pi [cytosol] | several | - | ILKAP | -
(No34) | 1.0767e-06 prot_Q9BV47 [extracellular] + pmet_HMR_9578 [cytosol] → [protein] [cytosol] + Pi [cytosol] | several | - | DUSP26 | -
(No35) | pmet_HMR_9578 [cytosol] + 2.8607e-07 prot_Q13522 [extracellular] → [protein] [cytosol] + Pi [cytosol] | several | - | PPP1R1A | -
(No36) | pmet_HMR_9578 [cytosol] + 2.8607e-07 prot_P30154 [extracellular] → [protein] [cytosol] + Pi [cytosol] | several | - | PPP2R1B | -
(No37) | pmet_HMR_9578 [cytosol] + 1.634e-06 prot_O75688 [extracellular] → [protein] [cytosol] + Pi [cytosol] | several | - | PPM1B | -
(No38) | 1.0767e-06 prot_Q16690 [extracellular] + pmet_HMR_9578 [cytosol] → [protein] [cytosol] + Pi [cytosol] | several | - | DUSP5 | -
(No39) | pmet_HMR_9578 [cytosol] + 1.634e-06 prot_Q08209 [extracellular] → [protein] [cytosol] + Pi [cytosol] | several | - | PPP3CA | -
(No40) | 1.0767e-06 prot_Q16828 [extracellular] + pmet_HMR_9578 [cytosol] → [protein] [cytosol] + Pi [cytosol] | several | - | DUSP6 | -
(No41) | 1.0767e-06 prot_Q76I76 [extracellular] + pmet_HMR_9578 [cytosol] → [protein] [cytosol] + Pi [cytosol] | several | - | SSH2 | -
(No42) | 1.0767e-06 prot_Q9Y6W6 [extracellular] + pmet_HMR_9578 [cytosol] → [protein] [cytosol] + Pi [cytosol] | several | - | DUSP10 | -
(No43) | 2.8607e-07 prot_O75319 [extracellular] + pmet_HMR_9578 [cytosol] → [protein] [cytosol] + Pi [cytosol] | several | - | DUSP11 | -
(No44) | pmet_HMR_9578 [cytosol] + 1.634e-06 prot_Q9GZU7 [extracellular] → [protein] [cytosol] + Pi [cytosol] | several | - | CTDSP1 | -
(No45) | pmet_HMR_9578 [cytosol] + 1.634e-06 prot_O15194 [extracellular] → [protein] [cytosol] + Pi [cytosol] | several | - | CTDSPL | -
(No46) | 1.0767e-06 prot_Q9H1R2 [extracellular] + pmet_HMR_9578 [cytosol] → [protein] [cytosol] + Pi [cytosol] | several | - | DUSP15 | -
(No47) | pmet_HMR_9578 [cytosol] + 1.634e-06 prot_P60510 [extracellular] → [protein] [cytosol] + Pi [cytosol] | several | - | PPP4C | -
(No48) | pmet_HMR_9578 [cytosol] + 2.8607e-07 prot_Q16821 [extracellular] → [protein] [cytosol] + Pi [cytosol] | several | - | PPP1R3A | -
(No49) | pmet_HMR_9578 [cytosol] + 1.634e-06 prot_O14830 [extracellular] → [protein] [cytosol] + Pi [cytosol] | several | - | PPEF2 | -
(No50) | pmet_HMR_9578 [cytosol] + 2.8607e-07 prot_Q00005 [extracellular] → [protein] [cytosol] + Pi [cytosol] | several | - | PPP2R2B | -
(No2) | pmet_HMR_9577 [cytosol] + 2.1368e-06 prot_P31323 [extracellular] → ADP [cytosol] + phosphoprotein [cytosol] | several | - | PRKAR2B | -
(No3) | pmet_HMR_9577 [cytosol] + 0.0010684 prot_Q99558 [extracellular] → ADP [cytosol] + phosphoprotein [cytosol] | several | - | MAP3K14 | -
(No4) | pmet_HMR_9577 [cytosol] + 0.0010684 prot_P80192 [extracellular] → ADP [cytosol] + phosphoprotein [cytosol] | several | - | MAP3K9 | -
(No5) | pmet_HMR_9577 [cytosol] + 0.00099206 prot_Q8IVW4 [extracellular] → ADP [cytosol] + phosphoprotein [cytosol] | several | - | CDKL3 | -
(No6) | pmet_HMR_9577 [cytosol] + 1.7361 prot_Q96L34 [extracellular] → ADP [cytosol] + phosphoprotein [cytosol] | several | - | MARK4 | -
(No7) | pmet_HMR_9577 [cytosol] + 0.00099206 prot_O76039 [extracellular] → ADP [cytosol] + phosphoprotein [cytosol] | several | - | CDKL5 | -
(No8) | pmet_HMR_9577 [cytosol] + 2.8058e-05 prot_Q96NX5 [extracellular] → ADP [cytosol] + phosphoprotein [cytosol] | several | - | CAMK1G | -
(No9) | pmet_HMR_9577 [cytosol] + 0.00099206 prot_Q9UQ88 [extracellular] → ADP [cytosol] + phosphoprotein [cytosol] | several | - | CDK11A | -
(No10) | 5.291e-05 prot_Q9NR20 [extracellular] + pmet_HMR_9577 [cytosol] → ADP [cytosol] + phosphoprotein [cytosol] | several | - | DYRK4 | -
(No11) | pmet_HMR_9577 [cytosol] + 1.7361 prot_Q8IVH8 [extracellular] → ADP [cytosol] + phosphoprotein [cytosol] | several | - | MAP4K3 | -
(No12) | pmet_HMR_9577 [cytosol] + 1.7361 prot_Q9Y4K4 [extracellular] → ADP [cytosol] + phosphoprotein [cytosol] | several | - | MAP4K5 | -
(No13) | 5.291e-05 prot_P49759 [extracellular] + pmet_HMR_9577 [cytosol] → ADP [cytosol] + phosphoprotein [cytosol] | several | - | CLK1 | -
(No14) | pmet_HMR_9577 [cytosol] + 2.8058e-05 prot_P24723 [extracellular] → ADP [cytosol] + phosphoprotein [cytosol] | several | - | PRKCH | -
(No15) | pmet_HMR_9577 [cytosol] + 1.7361 prot_Q86Y07 [extracellular] → ADP [cytosol] + phosphoprotein [cytosol] | several | - | VRK2 | -
(No16) | 0.003268 prot_P46734 [extracellular] + pmet_HMR_9577 [cytosol] → ADP [cytosol] + phosphoprotein [cytosol] | several | - | MAP2K3 | -
(No17) | pmet_HMR_9577 [cytosol] + 1.7361 prot_Q9UIK4 [extracellular] → ADP [cytosol] + phosphoprotein [cytosol] | several | - | DAPK2 | -
(No18) | pmet_HMR_9577 [cytosol] + 1.7361 prot_O75962 [extracellular] → ADP [cytosol] + phosphoprotein [cytosol] | several | - | TRIO | -
(No19) | pmet_HMR_9577 [cytosol] + 0.00028345 prot_P45984 [extracellular] → ADP [cytosol] + phosphoprotein [cytosol] | several | - | MAPK9 | -
(No20) | pmet_HMR_9577 [cytosol] + 5.0505e-06 prot_P19525 [extracellular] → ADP [cytosol] + phosphoprotein [cytosol] | several | - | EIF2AK2 | -
(No21) | pmet_HMR_9577 [cytosol] + 0.00099206 prot_O94921 [extracellular] → ADP [cytosol] + phosphoprotein [cytosol] | several | - | CDK14 | -
(No22) | pmet_HMR_9577 [cytosol] + 2.8058e-05 prot_Q13554 [extracellular] → ADP [cytosol] + phosphoprotein [cytosol] | several | - | CAMK2B | -
(No23) | pmet_HMR_9577 [cytosol] + 1.7361 prot_Q9BVS4 [extracellular] → ADP [cytosol] + phosphoprotein [cytosol] | several | - | RIOK2 | -
(No24) | pmet_HMR_9577 [cytosol] + 0.00099206 prot_Q00537 [extracellular] → ADP [cytosol] + phosphoprotein [cytosol] | several | - | CDK17 | -
(No25) | pmet_HMR_9577 [cytosol] + 1.7361 prot_Q9H4A3 [extracellular] → ADP [cytosol] + phosphoprotein [cytosol] | several | - | WNK1 | -
(No26) | pmet_HMR_9577 [cytosol] + 1.7361 prot_Q9H2X6 [extracellular] → ADP [cytosol] + phosphoprotein [cytosol] | several | - | HIPK2 | -
(No27) | pmet_HMR_9577 [cytosol] + 2.8058e-05 prot_Q16513 [extracellular] → ADP [cytosol] + phosphoprotein [cytosol] | several | - | PKN2 | -
(No28) | 0.003268 prot_P45985 [extracellular] + pmet_HMR_9577 [cytosol] → ADP [cytosol] + phosphoprotein [cytosol] | several | - | MAP2K4 | -
(No29) | pmet_HMR_9577 [cytosol] + 1.7361 prot_Q9H2G2 [extracellular] → ADP [cytosol] + phosphoprotein [cytosol] | several | - | SLK | -
(No30) | pmet_HMR_9577 [cytosol] + 2.8058e-05 prot_Q04759 [extracellular] → ADP [cytosol] + phosphoprotein [cytosol] | several | - | PRKCQ | -
(No31) | pmet_HMR_9577 [cytosol] + 0.00099206 prot_Q14004 [extracellular] → ADP [cytosol] + phosphoprotein [cytosol] | several | - | CDK13 | -
(No32) | pmet_HMR_9577 [cytosol] + 2.8058e-05 prot_Q05513 [extracellular] → ADP [cytosol] + phosphoprotein [cytosol] | several | - | PRKCZ | -
(No33) | pmet_HMR_9577 [cytosol] + 1.7361 prot_Q13464 [extracellular] → ADP [cytosol] + phosphoprotein [cytosol] | several | - | ROCK1 | -
(No34) | pmet_HMR_9577 [cytosol] + 1.7361 prot_O15021 [extracellular] → ADP [cytosol] + phosphoprotein [cytosol] | several | - | MAST4 | -
(No35) | pmet_HMR_9577 [cytosol] + 0.00028345 prot_Q16659 [extracellular] → ADP [cytosol] + phosphoprotein [cytosol] | several | - | MAPK6 | -
(No36) | 5.291e-05 prot_Q96S53 [extracellular] + pmet_HMR_9577 [cytosol] → ADP [cytosol] + phosphoprotein [cytosol] | several | - | TESK2 | -
(No37) | pmet_HMR_9577 [cytosol] + 1.7361 prot_P19784 [extracellular] → ADP [cytosol] + phosphoprotein [cytosol] | several | - | CSNK2A2 | -
(No38) | pmet_HMR_9577 [cytosol] + 2.8058e-05 prot_Q9UQM7 [extracellular] → ADP [cytosol] + phosphoprotein [cytosol] | several | - | CAMK2A | -
(No39) | pmet_HMR_9577 [cytosol] + 1.7361 prot_O95819 [extracellular] → ADP [cytosol] + phosphoprotein [cytosol] | several | - | MAP4K4 | -
(No40) | pmet_HMR_9577 [cytosol] + 1.7361 prot_Q15349 [extracellular] → ADP [cytosol] + phosphoprotein [cytosol] | several | - | RPS6KA2 | -
(No41) | pmet_HMR_9577 [cytosol] + 1.7361 prot_Q8WXR4 [extracellular] → ADP [cytosol] + phosphoprotein [cytosol] | several | - | MYO3B | -
(No42) | pmet_HMR_9577 [cytosol] + 1.4172e-05 prot_P17612 [extracellular] → ADP [cytosol] + phosphoprotein [cytosol] | several | - | PRKACA | -
(No43) | pmet_HMR_9577 [cytosol] + 1.7361 prot_Q9UK32 [extracellular] → ADP [cytosol] + phosphoprotein [cytosol] | several | - | RPS6KA6 | -
(No44) | pmet_HMR_9577 [cytosol] + 1.7361 prot_Q15772 [extracellular] → ADP [cytosol] + phosphoprotein [cytosol] | several | - | SPEG | -
(No45) | pmet_HMR_9577 [cytosol] + 1.7361 prot_Q7KZI7 [extracellular] → ADP [cytosol] + phosphoprotein [cytosol] | several | - | MARK2 | -
(No46) | pmet_HMR_9577 [cytosol] + 1.7361 prot_O94804 [extracellular] → ADP [cytosol] + phosphoprotein [cytosol] | several | - | STK10 | -
(No47) | pmet_HMR_9577 [cytosol] + 0.0010684 prot_O43283 [extracellular] → ADP [cytosol] + phosphoprotein [cytosol] | several | - | MAP3K13 | -
(No48) | pmet_HMR_9577 [cytosol] + 1.7361 prot_O60285 [extracellular] → ADP [cytosol] + phosphoprotein [cytosol] | several | - | NUAK1 | -
(No49) | pmet_HMR_9577 [cytosol] + 1.7361 prot_P27448 [extracellular] → ADP [cytosol] + phosphoprotein [cytosol] | several | - | MARK3 | -
(No50) | 0.003268 prot_O14733 [extracellular] + pmet_HMR_9577 [cytosol] → ADP [cytosol] + phosphoprotein [cytosol] | several | - | MAP2K7 | -
(No51) | pmet_HMR_9577 [cytosol] + 1.7361 prot_O75914 [extracellular] → ADP [cytosol] + phosphoprotein [cytosol] | several | - | PAK3 | -
(No52) | pmet_HMR_9577 [cytosol] + 1.7361 prot_P10398 [extracellular] → ADP [cytosol] + phosphoprotein [cytosol] | several | - | ARAF | -
(No53) | pmet_HMR_9577 [cytosol] + 1.7361 prot_Q9BUB5 [extracellular] → ADP [cytosol] + phosphoprotein [cytosol] | several | - | MKNK1 | -
(No54) | pmet_HMR_9577 [cytosol] + 0.00099206 prot_Q9UQ07 [extracellular] → ADP [cytosol] + phosphoprotein [cytosol] | several | - | MOK | -
(No55) | pmet_HMR_9577 [cytosol] + 1.7361 prot_O94768 [extracellular] → ADP [cytosol] + phosphoprotein [cytosol] | several | - | STK17B | -
(No56) | pmet_HMR_9577 [cytosol] + 1.7361 prot_Q8IYT8 [extracellular] → ADP [cytosol] + phosphoprotein [cytosol] | several | - | ULK2 | -
(No57) | pmet_HMR_9577 [cytosol] + 0.0010684 prot_Q9Y6R4 [extracellular] → ADP [cytosol] + phosphoprotein [cytosol] | several | - | MAP3K4 | -
(No58) | pmet_HMR_9577 [cytosol] + 1.7361 prot_Q6P0Q8 [extracellular] → ADP [cytosol] + phosphoprotein [cytosol] | several | - | MAST2 | -
(No59) | pmet_HMR_9577 [cytosol] + 1.7361 prot_Q9BQI3 [extracellular] → ADP [cytosol] + phosphoprotein [cytosol] | several | - | EIF2AK1 | -
(No60) | pmet_HMR_9577 [cytosol] + 0.00028345 prot_Q9UBE8 [extracellular] → ADP [cytosol] + phosphoprotein [cytosol] | several | - | NLK | -
(No61) | pmet_HMR_9577 [cytosol] + 1.7361 prot_O14965 [extracellular] → ADP [cytosol] + phosphoprotein [cytosol] | several | - | AURKA | -
(No62) | pmet_HMR_9577 [cytosol] + 1.7361 prot_Q8IW41 [extracellular] → ADP [cytosol] + phosphoprotein [cytosol] | several | - | MAPKAPK5 | -
(No63) | pmet_HMR_9577 [cytosol] + 1.7361 prot_Q9Y616 [extracellular] → ADP [cytosol] + phosphoprotein [cytosol] | several | - | IRAK3 | -
(No64) | pmet_HMR_9577 [cytosol] + 0.0010684 prot_Q9NYL2 [extracellular] → ADP [cytosol] + phosphoprotein [cytosol] | several | - | MAP3K20 | -
(No65) | pmet_HMR_9577 [cytosol] + 1.7361 prot_Q96QT4 [extracellular] → ADP [cytosol] + phosphoprotein [cytosol] | several | - | TRPM7 | -
(No66) | pmet_HMR_9577 [cytosol] + 0.0010684 prot_Q13233 [extracellular] → ADP [cytosol] + phosphoprotein [cytosol] | several | - | MAP3K1 | -
(No67) | pmet_HMR_9577 [cytosol] + 1.7361 prot_Q8NEV4 [extracellular] → ADP [cytosol] + phosphoprotein [cytosol] | several | - | MYO3A | -
(No68) | pmet_HMR_9577 [cytosol] + 1.7361 prot_Q96SB4 [extracellular] → ADP [cytosol] + phosphoprotein [cytosol] | several | - | SRPK1 | -
(No69) | pmet_HMR_9577 [cytosol] + 1.7361 prot_O00311 [extracellular] → ADP [cytosol] + phosphoprotein [cytosol] | several | - | CDC7 | -
(No70) | pmet_HMR_9577 [cytosol] + 1.7361 prot_O60307 [extracellular] → ADP [cytosol] + phosphoprotein [cytosol] | several | - | MAST3 | -
(No71) | pmet_HMR_9577 [cytosol] + 1.7361 prot_Q9HBH9 [extracellular] → ADP [cytosol] + phosphoprotein [cytosol] | several | - | MKNK2 | -
(No72) | pmet_HMR_9577 [cytosol] + 0.00028345 prot_P28482 [extracellular] → ADP [cytosol] + phosphoprotein [cytosol] | several | - | MAPK1 | -
(No73) | pmet_HMR_9577 [cytosol] + 0.00099206 prot_Q00532 [extracellular] → ADP [cytosol] + phosphoprotein [cytosol] | several | - | CDKL1 | -
(No74) | pmet_HMR_9577 [cytosol] + 1.7361 prot_Q99986 [extracellular] → ADP [cytosol] + phosphoprotein [cytosol] | several | - | VRK1 | -
(No75) | pmet_HMR_9577 [cytosol] + 1.7361 prot_O75582 [extracellular] → ADP [cytosol] + phosphoprotein [cytosol] | several | - | RPS6KA5 | -
(No76) | pmet_HMR_9577 [cytosol] + 1.7361 prot_Q9HBY8 [extracellular] → ADP [cytosol] + phosphoprotein [cytosol] | several | - | SGK2 | -
(No77) | pmet_HMR_9577 [cytosol] + 1.7361 prot_Q13043 [extracellular] → ADP [cytosol] + phosphoprotein [cytosol] | several | - | STK4 | -
(No78) | pmet_HMR_9577 [cytosol] + 1.7361 prot_P68400 [extracellular] → ADP [cytosol] + phosphoprotein [cytosol] | several | - | CSNK2A1 | -
(No79) | pmet_HMR_9577 [cytosol] + 1.7361 prot_Q9P286 [extracellular] → ADP [cytosol] + phosphoprotein [cytosol] | several | - | PAK5 | -
(No80) | pmet_HMR_9577 [cytosol] + 1.7361 prot_O14730 [extracellular] → ADP [cytosol] + phosphoprotein [cytosol] | several | - | RIOK3 | -
(No81) | pmet_HMR_9577 [cytosol] + 1.7361 prot_Q9P1W9 [extracellular] → ADP [cytosol] + phosphoprotein [cytosol] | several | - | PIM2 | -
(No82) | pmet_HMR_9577 [cytosol] + 0.00099206 prot_Q00536 [extracellular] → ADP [cytosol] + phosphoprotein [cytosol] | several | - | CDK16 | -
(No83) | pmet_HMR_9577 [cytosol] + 1.7361 prot_Q9Y6E0 [extracellular] → ADP [cytosol] + phosphoprotein [cytosol] | several | - | STK24 | -
(No84) | pmet_HMR_9577 [cytosol] + 0.00028345 prot_P27361 [extracellular] → ADP [cytosol] + phosphoprotein [cytosol] | several | - | MAPK3 | -
(No85) | pmet_HMR_9577 [cytosol] + 1.7361 prot_Q96BR1 [extracellular] → ADP [cytosol] + phosphoprotein [cytosol] | several | - | SGK3 | -
(No86) | pmet_HMR_9577 [cytosol] + 5.0505e-06 prot_O43353 [extracellular] → ADP [cytosol] + phosphoprotein [cytosol] | several | - | RIPK2 | -
(No87) | pmet_HMR_9577 [cytosol] + 2.8058e-05 prot_O14920 [extracellular] → ADP [cytosol] + phosphoprotein [cytosol] | several | - | IKBKB | -
(No88) | pmet_HMR_9577 [cytosol] + 1.7361 prot_Q13188 [extracellular] → ADP [cytosol] + phosphoprotein [cytosol] | several | - | STK3 | -
(No89) | pmet_HMR_9577 [cytosol] + 1.7361 prot_Q92918 [extracellular] → ADP [cytosol] + phosphoprotein [cytosol] | several | - | MAP4K1 | -
(No90) | pmet_HMR_9577 [cytosol] + 1.7361 prot_Q09013 [extracellular] → ADP [cytosol] + phosphoprotein [cytosol] | several | - | DMPK | -
(No91) | pmet_HMR_9577 [cytosol] + 2.1368e-06 prot_Q8IV63 [extracellular] → ADP [cytosol] + phosphoprotein [cytosol] | several | - | VRK3 | -
(No92) | pmet_HMR_9577 [cytosol] + 1.7361 prot_Q9UQB9 [extracellular] → ADP [cytosol] + phosphoprotein [cytosol] | several | - | AURKC | -
(No93) | 5.291e-05 prot_Q9Y463 [extracellular] + pmet_HMR_9577 [cytosol] → ADP [cytosol] + phosphoprotein [cytosol] | several | - | DYRK1B | -
(No94) | pmet_HMR_9577 [cytosol] + 1.7361 prot_P31751 [extracellular] → ADP [cytosol] + phosphoprotein [cytosol] | several | - | AKT2 | -
(No95) | pmet_HMR_9577 [cytosol] + 2.8058e-05 prot_Q9BZL6 [extracellular] → ADP [cytosol] + phosphoprotein [cytosol] | several | - | PRKD2 | -
(No96) | pmet_HMR_9577 [cytosol] + 1.7361 prot_Q9Y2H9 [extracellular] → ADP [cytosol] + phosphoprotein [cytosol] | several | - | MAST1 | -
(No97) | pmet_HMR_9577 [cytosol] + 0.00099206 prot_Q00534 [extracellular] → ADP [cytosol] + phosphoprotein [cytosol] | several | - | CDK6 | -
(No98) | pmet_HMR_9577 [cytosol] + 2.1368e-06 prot_Q9UGJ0 [extracellular] → ADP [cytosol] + phosphoprotein [cytosol] | several | - | PRKAG2 | -
(No99) | pmet_HMR_9577 [cytosol] + 1.7361 prot_P53667 [extracellular] → ADP [cytosol] + phosphoprotein [cytosol] | several | - | LIMK1 | -
(No100) | pmet_HMR_9577 [cytosol] + 2.8058e-05 prot_P36897 [extracellular] → ADP [cytosol] + phosphoprotein [cytosol] | several | - | TGFBR1 | -
(No101) | 5.291e-05 prot_Q15569 [extracellular] + pmet_HMR_9577 [cytosol] → ADP [cytosol] + phosphoprotein [cytosol] | several | - | TESK1 | -
(No102) | pmet_HMR_9577 [cytosol] + 0.00028345 prot_P45983 [extracellular] → ADP [cytosol] + phosphoprotein [cytosol] | several | - | MAPK8 | -
(No103) | pmet_HMR_9577 [cytosol] + 2.8058e-05 prot_P36894 [extracellular] → ADP [cytosol] + phosphoprotein [cytosol] | several | - | BMPR1A | -
(No104) | pmet_HMR_9577 [cytosol] + 0.0010684 prot_P41279 [extracellular] → ADP [cytosol] + phosphoprotein [cytosol] | several | - | MAP3K8 | -
(No105) | pmet_HMR_9577 [cytosol] + 1.7361 prot_P23443 [extracellular] → ADP [cytosol] + phosphoprotein [cytosol] | several | - | RPS6KB1 | -
(No106) | pmet_HMR_9577 [cytosol] + 2.1368e-06 prot_P10644 [extracellular] → ADP [cytosol] + phosphoprotein [cytosol] | several | - | PRKAR1A | -
(No107) | 0.003268 prot_P52564 [extracellular] + pmet_HMR_9577 [cytosol] → ADP [cytosol] + phosphoprotein [cytosol] | several | - | MAP2K6 | -
(No108) | pmet_HMR_9577 [cytosol] + 0.00028345 prot_P53779 [extracellular] → ADP [cytosol] + phosphoprotein [cytosol] | several | - | MAPK10 | -
(No109) | pmet_HMR_9577 [cytosol] + 1.7361 prot_Q9H422 [extracellular] → ADP [cytosol] + phosphoprotein [cytosol] | several | - | HIPK3 | -
(No110) | pmet_HMR_9577 [cytosol] + 2.8058e-05 prot_Q96RR4 [extracellular] → ADP [cytosol] + phosphoprotein [cytosol] | several | - | CAMKK2 | -
(No111) | pmet_HMR_9577 [cytosol] + 1.7361 prot_P20794 [extracellular] → ADP [cytosol] + phosphoprotein [cytosol] | several | - | MAK | -
(No112) | pmet_HMR_9577 [cytosol] + 0.00028345 prot_Q16539 [extracellular] → ADP [cytosol] + phosphoprotein [cytosol] | several | - | MAPK14 | -
(No113) | pmet_HMR_9577 [cytosol] + 1.7361 prot_Q15208 [extracellular] → ADP [cytosol] + phosphoprotein [cytosol] | several | - | STK38 | -
(No114) | pmet_HMR_9577 [cytosol] + 1.7361 prot_Q9UPZ9 [extracellular] → ADP [cytosol] + phosphoprotein [cytosol] | several | - | CILK1 | -
(No115) | pmet_HMR_9577 [cytosol] + 1.7361 prot_Q13523 [extracellular] → ADP [cytosol] + phosphoprotein [cytosol] | several | - | PRP4K | -
(No116) | 5.291e-05 prot_P33981 [extracellular] + pmet_HMR_9577 [cytosol] → ADP [cytosol] + phosphoprotein [cytosol] | several | - | TTK | -
(No117) | pmet_HMR_9577 [cytosol] + 2.1368e-06 prot_Q9Y5P4 [extracellular] → ADP [cytosol] + phosphoprotein [cytosol] | several | - | CERT1 | -
(No118) | 5.291e-05 prot_Q9HAZ1 [extracellular] + pmet_HMR_9577 [cytosol] → ADP [cytosol] + phosphoprotein [cytosol] | several | - | CLK4 | -
(No119) | pmet_HMR_9577 [cytosol] + 1.7361 prot_P48729 [extracellular] → ADP [cytosol] + phosphoprotein [cytosol] | several | - | CSNK1A1 | -
(No120) | pmet_HMR_9577 [cytosol] + 2.1368e-06 prot_P13861 [extracellular] → ADP [cytosol] + phosphoprotein [cytosol] | several | - | PRKAR2A | -
(No121) | pmet_HMR_9577 [cytosol] + 1.7361 prot_Q8NG66 [extracellular] → ADP [cytosol] + phosphoprotein [cytosol] | several | - | NEK11 | -
(No122) | pmet_HMR_9577 [cytosol] + 1.7361 prot_Q16644 [extracellular] → ADP [cytosol] + phosphoprotein [cytosol] | several | - | MAPKAPK3 | -
(No123) | pmet_HMR_9577 [cytosol] + 2.8058e-05 prot_Q13705 [extracellular] → ADP [cytosol] + phosphoprotein [cytosol] | several | - | ACVR2B | -
(No124) | pmet_HMR_9577 [cytosol] + 1.7361 prot_P51957 [extracellular] → ADP [cytosol] + phosphoprotein [cytosol] | several | - | NEK4 | -

Subsystem: Isolated